Inositol phosphate metabolism in an organism or community that the file does not name
Subsystem of SRR9275484.asm1 (Gibbons-Lab/2021_microbiome_course_data), a genome-scale metabolic model of an organism or community that the file does not name. It holds 3 reactions and 3 genes.
The model file names no subsystems; reactions are grouped by the subsystem or pathway that their identifiers have in BiGG, VMH, KEGG or MetaCyc, so a group may be only a fragment of its pathway.

- D-Glucose 6-phosphate → 1D-myo-Inositol 1-phosphate in the cytosol. Myo Inositol 1 phosphate synthase (EC 5.5.1.4), encoded by k141_123_24.
- D-Glucose 6-phosphate ⇌ 1D-myo-Inositol 3-phosphate in the cytosol. 1D-myo-inositol-3-phosphate lyase (isomerizing) (EC 5.5.1.4), encoded by k141_123_24.
- H2O + 1D-myo-Inositol 3-phosphate → Myo-Inositol + Phosphate in the cytosol. 1D-myo-Inositol 3-phosphate phosphohydrolase (EC 3.1.3.25), encoded by k141_21_94 or k141_31_62.